One subsystem of EMBL GEMs Megasphaera paucivorans DSM 16981, a genome-scale metabolic model of Megasphaera paucivorans DSM 16981: 29 reactions and 26 genes.
The model file names no subsystems; reactions are grouped by the subsystem or pathway that their identifiers have in BiGG, VMH, KEGG or MetaCyc, so a group may be only a fragment of its pathway.

- N2-Acetyl-L-ornithine + H2O → Acetate + Ornithine in the cytosol. Acetylornithine deacetylase (EC 3.5.1.16), encoded by WP_091649703.1.
- H+ + Ornithine → CO2 + Putrescine in the cytosol. Ornithine Decarboxylase (EC 4.1.1.17), encoded by WP_091650809.1 or WP_091651430.1.
- 2-Oxoglutarate + Putrescine → 4-Aminobutanal + L-Glutamate in the cytosol. Putrescine Transaminase (EC 2.6.1.82), encoded by WP_091652244.1.
- 4-Aminobutanal + H2O + NAD+ → 4-Aminobutanoate + 2 H+ + NADH in the cytosol. Aminobutyraldehyde dehydrogenase (EC 1.2.1.3), no gene assigned.
- 4-Aminobutanoate + 2-Oxoglutarate → L-Glutamate + Succinic semialdehyde in the cytosol. 4-aminobutyrate transaminase (EC 2.6.1.19), encoded by WP_091648187.1 or WP_091652244.1.
- Acetyl-CoA + L-Glutamate → N-Acetyl-L-glutamate + CoA + H+ in the cytosol. N-acetylglutamate synthase (EC 2.3.1.1), no gene assigned.
- N-Acetyl-L-glutamate + ATP → N-Acetyl-L-glutamyl 5-phosphate + ADP in the cytosol. Acetylglutamate kinase (EC 2.7.2.8), encoded by WP_091651436.1.
- N-Acetyl-L-glutamate 5-semialdehyde + NADP+ + Phosphate ⇌ N-Acetyl-L-glutamyl 5-phosphate + H+ + NADPH in the cytosol. N-acetyl-g-glutamyl-phosphate reductase (EC 1.2.1.38), encoded by WP_091651441.1.
- N2-Acetyl-L-ornithine + 2-Oxoglutarate ⇌ N-Acetyl-L-glutamate 5-semialdehyde + L-Glutamate in the cytosol. Acetylornithine transaminase (EC 2.6.1.11), encoded by WP_091651433.1.
- N-Acetyl-L-glutamate 5-semialdehyde + H2O → Acetate + L-Glutamate 5-semialdehyde in the cytosol. N-acetylornithine deacetylase, encoded by WP_091649703.1.
- L-Glutamate 5-semialdehyde → 1-Pyrroline-5-carboxylate + H+ + H2O in the cytosol. L-glutamate 5-semialdehyde dehydratase (spontaneous), spontaneous (no gene).
- 1-Pyrroline-5-carboxylate + 2 H+ + NADPH → NADP+ + L-Proline in the cytosol. Pyrroline-5-carboxylate reductase (EC 1.5.1.2), encoded by WP_091653028.1.
- 1-Pyrroline-5-carboxylate + 2 H+ + NADH → NAD+ + L-Proline in the cytosol. Pyrroline-5-carboxylate reductase(nadh) (EC 1.5.99.8), encoded by WP_091653028.1.
- ATP + L-Glutamate → ADP + L-Glutamate 5-phosphate in the cytosol. Glutamate 5-kinase (EC 2.7.2.11), encoded by WP_091651541.1.
- L-Glutamate 5-phosphate + H+ + NADPH → L-Glutamate 5-semialdehyde + NADP+ + Phosphate in the cytosol. Glutamate-5-semialdehyde dehydrogenase (EC 1.2.1.41), encoded by WP_091651544.1.
- L-Glutamate + 2-keto-4-methylthiobutyrate → 2-Oxoglutarate + L-Methionine in the cytosol. 2-keto-4-methylthiobutyrate transamination (EC 2.6.1.5, 2.6.1.57), encoded by WP_091648379.1 or WP_091652904.1 or WP_091653020.1.
- H2O + NAD+ + Succinic semialdehyde → 2 H+ + NADH + Succinate in the cytosol. Succinate-semialdehyde dehydrogenase (NAD) (EC 1.2.1.24), encoded by WP_091653145.1.
- S-Adenosylmethioninamine + Putrescine → 5-Methylthioadenosine + H+ + Spermidine in the cytosol. Spermidine synthase (EC 2.5.1.16), encoded by WP_091650534.1.
- 5-Methylthioadenosine + Phosphate → Adenine + 5-Methylthio-5-deoxy-D-ribose 1-phosphate in the cytosol. 5  methylthioadenosine phosphorylase (EC 2.4.2.28), encoded by WP_091649801.1.
- 5-Methylthio-5-deoxy-D-ribose 1-phosphate ⇌ 5-Methylthio-5-deoxy-D-ribulose 1-phosphate in the cytosol. 5-methylthioribose-1-phosphate isomerase (EC 5.3.1.23), encoded by WP_091649798.1.
- 5-Methylthio-5-deoxy-D-ribulose 1-phosphate → H2O + 2,3-diketo-5-methylthio-1-phosphopentane in the cytosol. 5-Methylthio-5-deoxy-D-ribulose 1-phosphate dehydratase (EC 4.2.1.109), no gene assigned.
- 3 H2O + 2,3-diketo-5-methylthio-1-phosphopentane → Formate + 6 H+ + Phosphate + 2-keto-4-methylthiobutyrate in the cytosol. 2 3 diketo 5 methylthio 1 phosphopentane degradation reaction, no gene assigned.
- S-Adenosyl-L-methionine + H+ → S-Adenosylmethioninamine + CO2 in the cytosol. Adenosylmethionine decarboxylase (EC 4.1.1.50), encoded by WP_091647199.1 or WP_091648943.1.
- H2O + L-Prolinylglycine → Glycine + L-Proline in the cytosol. Aminopeptidase (pro-gly), encoded by WP_091647328.1.
- L-Aspartate + ATP + L-Citrulline → AMP + N(omega)-(L-Arginino)succinate + H+ + Diphosphate in the cytosol. Argininosuccinate synthase (EC 6.3.4.5), encoded by WP_091648687.1 or WP_091649948.1.
- N(omega)-(L-Arginino)succinate ⇌ L-Arginine + Fumarate in the cytosol. Argininosuccinate lyase (EC 4.3.2.1), encoded by WP_091648690.1.
- L-Arginine + H+ → Agmatine + CO2 in the cytosol. Arginine decarboxylase (EC 4.1.1.19), encoded by WP_091650809.1.
- Agmatine + H2O → Putrescine + Urea in the cytosol. Agmatinase (EC 3.5.3.11), no gene assigned.
- 2 ATP + L-Glutamine + H2O + Bicarbonate → 2 ADP + Carbamoyl phosphate + L-Glutamate + 2 H+ + Phosphate in the cytosol. Carbamoyl-phosphate synthase (glutamine-hydrolysing) (EC 6.3.5.5), encoded by WP_091651447.1 and WP_091651450.1.

Genes: WP_091648187.1, WP_091652244.1, WP_091651436.1, WP_091649703.1, WP_091651433.1, WP_091647199.1, WP_091648943.1, WP_091651441.1, WP_091647328.1, WP_091650809.1, WP_091648690.1, WP_091648687.1, WP_091649948.1, WP_091651447.1, WP_091651450.1, WP_091651544.1, WP_091651541.1, WP_091649801.1, WP_091649798.1, WP_091651430.1, WP_091653028.1, WP_091650534.1, WP_091653145.1, WP_091648379.1, WP_091652904.1, WP_091653020.1

Subsystem: Arginine and proline metabolism